Biotin metabolism in Parabacteroides goldsteinii DSM 19448 WAL 12034
Subsystem of AGORA2 Parabacteroides goldsteinii DSM 19448 WAL 12034, a genome-scale metabolic model of Parabacteroides goldsteinii DSM 19448 WAL 12034, version 2.01. It holds 5 reactions and 9 genes.
Reactions are grouped by the subsystem they have in other AGORA2 strains.

1. 8-amino-7-oxononanoate synthase (AOXSr), EC 2.3.1.47
   L-alanine + H+ + Pimeloyl-CoA <=> 8-Amino-7-oxononanoate + CO2 + CoA  (cytoplasm)
   Genes: HMPREF1535_RS01555 or HMPREF1535_RS01360

2. adenosylmethionine-8-amino-7-oxononanoate transaminase (AMAOTr), EC 2.6.1.62
   8-Amino-7-oxononanoate + S-Adenosyl-L-methionine <=> S-Adenosyl-4-methylthio-2-oxobutanoate + 7,8-Diaminononanoate  (cytoplasm)
   Genes: HMPREF1535_RS01550

3. dethiobiotin synthase (DBTS), EC 6.3.3.3
   ATP + CO2 + 7,8-Diaminononanoate => ADP + Dethiobiotin + 3 H+ + phosphate  (cytoplasm)
   Genes: HMPREF1535_RS01570

4. Biotin synthase (BTS4), EC 2.8.1.6
   S-Adenosyl-L-methionine + Dethiobiotin + Sulfur => Biotin + 5-Deoxyadenosine + H+ + L-methionine  (cytoplasm)
   Genes: HMPREF1535_RS01545

5. biotin-carboxyl-carrier-protein:carbon-dioxide ligase (ADP-forming) (BTNCLi)
   Holocarboxylase (biotin covalent bound to Lys residue of apoC) + ATP + Bicarbonate => ADP + Carboxybiotin-carboxyl-carrier protein + H+ + phosphate  (cytoplasm)
   Genes: unknown gene and (HMPREF1535_RS06030 or HMPREF1535_RS17945) and (HMPREF1535_RS06025 or HMPREF1535_RS17950) and unknown gene

Genes: HMPREF1535_RS01550, HMPREF1535_RS01555, HMPREF1535_RS01360, HMPREF1535_RS06030, HMPREF1535_RS17945, HMPREF1535_RS06025, HMPREF1535_RS17950, HMPREF1535_RS01545, HMPREF1535_RS01570